A KEGG organism pathway
Organism: Mycoplasma capricolum subsp. capripneumoniae 9231-Abomsa (Prokaryotes > Bacteria > Mycoplasmatota > Mycoplasma)
Genes are placed on KEGG's reference pathway by orthology. The organism may not use every step.

## Reaction sequence 1 (genes listed for only part of it)
Step 1: Tetrahydrofolate <=> 5,10-Methylenetetrahydrofolate. 5,10-Methylenetetrahydrofolate + Glycine + H2O <=> Tetrahydrofolate + L-Serine (R00945, EC 2.1.2.1). Catalysed by glycine hydroxymethyltransferase: glyA (MCCP01_0094).
Step 2: 5,10-Methylenetetrahydrofolate <=> 5,10-Methenyltetrahydrofolate. 5,10-Methylenetetrahydrofolate + NADP+ <=> 5,10-Methenyltetrahydrofolate + NADPH (R01220, EC 1.5.1.5). Catalysed by methylenetetrahydrofolate dehydrogenase (NADP+) / methenyltetrahydrofolate cyclohydrolase: folD (MCCP01_0802).
Step 3: 5,10-Methenyltetrahydrofolate <=> 10-Formyltetrahydrofolate. 5,10-Methenyltetrahydrofolate + H2O <=> 10-Formyltetrahydrofolate + H+ (R01655, EC 3.5.4.9). Catalysed by methylenetetrahydrofolate dehydrogenase (NADP+) / methenyltetrahydrofolate cyclohydrolase: folD.
Step 4: 10-Formyltetrahydrofolate <=> Tetrahydrofolate. Reaction R00943. No gene is listed for this step.

## Further reactions
* L-Methionine => S-Adenosyl-L-methionine. Orthophosphate + Diphosphate + S-Adenosyl-L-methionine <=> ATP + L-Methionine + H2O (R00177, EC 2.5.1.6). Catalysed by S-adenosylmethionine synthetase: metK (MCCP01_0562).
* Folinic acid => 5,10-Methenyltetrahydrofolate. ATP + Folinic acid + H+ <=> ADP + Orthophosphate + 5,10-Methenyltetrahydrofolate (R02301, EC 6.3.3.2). Catalysed by 5-formyltetrahydrofolate cyclo-ligase: folN (MCCP01_0551).

## Other genes on the map
* dldh (MCCP01_0284): Dihydrolipoamide dehydrogenase [K00382; EC 1.8.1.4]
* pdhD (MCCP01_0510): Dihydrolipoyl dehydrogenase [K00382; EC 1.8.1.4]

Name of this pathway: One carbon pool by folate - Mycoplasma capricolum subsp. capripneumoniae 9231-Abomsa
KEGG pathway mcac00670
Class: Metabolism > Metabolism of cofactors and vitamins
